A KEGG organism pathway
Organism: Paenibacillus sp. YPG26 (Prokaryotes > Bacteria > Bacilli > Paenibacillus)
Genes are placed on KEGG's reference pathway by orthology. The organism may not use every step.
Only part of this genome's gene assignments is listed here.

## Reactions
2,5-Diamino-6-(5-phospho-D-ribosylamino)pyrimidin-4(3H)-one => 5-Amino-6-(5'-phosphoribosylamino)uracil. 2,5-Diamino-6-(5-phospho-D-ribosylamino)pyrimidin-4(3H)-one + H2O <=> 5-Amino-6-(5'-phosphoribosylamino)uracil + Ammonia (R03459, EC 3.5.4.26). Catalysed by diaminohydroxyphosphoribosylaminopyrimidine deaminase / 5-amino-6-(5-phosphoribosylamino)uracil reductase: ribD (LDO05_08220).
5-Amino-6-(5'-phosphoribosylamino)uracil => 5-Amino-6-(5'-phospho-D-ribitylamino)uracil. 5-Amino-6-(5'-phospho-D-ribitylamino)uracil + NADP+ <=> 5-Amino-6-(5'-phosphoribosylamino)uracil + NADPH + H+ (R03458, EC 1.1.1.193). Catalysed by diaminohydroxyphosphoribosylaminopyrimidine deaminase / 5-amino-6-(5-phosphoribosylamino)uracil reductase: ribD.
5-Amino-6-(1-D-ribitylamino)uracil + L-3,4-Dihydroxybutan-2-one 4-phosphate => 6,7-Dimethyl-8-(D-ribityl)lumazine. 5-Amino-6-(1-D-ribitylamino)uracil + L-3,4-Dihydroxybutan-2-one 4-phosphate <=> 6,7-Dimethyl-8-(D-ribityl)lumazine + 2 H2O + Orthophosphate (R04457, EC 2.5.1.78). Catalysed by 6,7-dimethyl-8-ribityllumazine synthase: ribE (LDO05_08235).
6,7-Dimethyl-8-(D-ribityl)lumazine => Riboflavin. 2 6,7-Dimethyl-8-(D-ribityl)lumazine <=> Riboflavin + 5-Amino-6-(1-D-ribitylamino)uracil (R00066, EC 2.5.1.9). Catalysed by riboflavin synthase: ribE (LDO05_08225).
Dimethylallyl diphosphate => Dimethylallyl phosphate. Dimethylallyl diphosphate + H2O <=> Dimethylallyl phosphate + Orthophosphate (R12896, EC 3.6.1.-). Catalysed by ADP-ribose diphosphatase: LDO05_08135.
Prenol => Dimethylallyl phosphate. Prenol + ATP <=> Dimethylallyl phosphate + ADP (R12897, EC 2.7.1.-). Catalysed by hydroxyethylthiazole kinase: thiM (LDO05_17845).

Name of this pathway: Riboflavin metabolism - Paenibacillus sp. YPG26
KEGG pathway payg00740
Class: Metabolism > Metabolism of cofactors and vitamins
